Fructose and mannose metabolism in an organism or community that the file does not name
Subsystem of Brevinemataceae_MAG_01_testmultiplegenomes (TheMEMOLab/SalmonMicrobialGenomeAtlas_SMGA), a genome-scale metabolic model of an organism or community that the file does not name. It holds 6 reactions and 5 genes.

1. mannose-1-phosphate guanylyltransferase, EC 2.7.7.13
   GTP + H+ + D-Mannose 1-phosphate => GDP-alpha-D-mannose(2-) + Diphosphate  (cytosol)
   Genes: Brevinemataceae_MAG_01__testmultiplegenomes.RAST.CDS.426

2. GDP-D-Mannose Dehydratase, EC 4.2.1.47
   GDP-alpha-D-mannose(2-) => GDP-4-dehydro-6-deoxy-alpha-D-mannose(2-) + H2O  (cytosol)
   Genes: Brevinemataceae_MAG_01__testmultiplegenomes.RAST.CDS.131

3. Mannose-1-Phosphate Guanylyltransferase (GDP), EC 2.7.7.22
   GDP + H+ + D-Mannose 1-phosphate => GDP-alpha-D-mannose(2-) + phosphate  (cytosol)
   Genes: Brevinemataceae_MAG_01__testmultiplegenomes.RAST.CDS.426

4. Phosphomannomutase, EC 5.4.2.8
   D-Mannose 1-phosphate <=> D-Mannose 6-phosphate  (cytosol)
   Genes: Brevinemataceae_MAG_01__testmultiplegenomes.RAST.CDS.530 or Brevinemataceae_MAG_01__testmultiplegenomes.RAST.CDS.805

5. Mannose-6-Phosphate Isomerase, EC 5.3.1.8
   D-Mannose 6-phosphate <=> D-Fructose 6-phosphate  (cytosol)
   Genes: Brevinemataceae_MAG_01__testmultiplegenomes.RAST.CDS.426 or Brevinemataceae_MAG_01__testmultiplegenomes.RAST.CDS.1046

6. D-Fructose-6-phosphate D-erythrose-4-phosphate-lyase
   D-Fructose 6-phosphate + phosphate => Acetyl phosphate + D-Erythrose 4-phosphate + H2O  (cytosol)